L-ornithine biosynthesis I in an organism or community that the file does not name
Subsystem of SRR22360819_bin.4 (ParkinsonLab/Chicken_microbiome), a genome-scale metabolic model of an organism or community that the file does not name. It holds 4 reactions and 4 genes.

1. N2-Acetyl-L-ornithine:2-oxoglutarate aminotransferase (rxn01637_c0), EC 2.6.1.11, 2.6.1.69
   2-Oxoglutarate + N-Acetylornithine <-> L-Glutamate + 2-Acetamido-5-oxopentanoate  (cytosol)
   Genes: k141_18934_25117_26283
   KEGG R02283; MetaNetX MNXR95388

2. Acetyl-CoA:L-glutamate N-acetyltransferase (rxn00192_c0), EC 2.3.1.1
   Acetyl-CoA + L-Glutamate -> H+ + CoA + N-Acetyl-L-glutamate  (cytosol)
   Genes: k141_18934_22962_24146
   KEGG R00259; MetaNetX MNXR95259

3. ATP:N-acetyl-L-glutamate 5-phosphotransferase (rxn01917_c0), EC 2.7.2.8
   ATP + N-Acetyl-L-glutamate <-> ADP + n-acetylglutamyl-phosphate  (cytosol)
   Genes: k141_18934_24192_25043
   KEGG R02649; MetaNetX MNXR95256

4. N-acetyl-L-glutamate-5-semialdehyde:NADP+ 5-oxidoreductase (phosphrylating) (rxn02465_c0), EC 1.2.1.38
   Phosphate + NADP + 2-Acetamido-5-oxopentanoate <-> H+ + NADPH + n-acetylglutamyl-phosphate  (cytosol)
   Genes: k141_18934_21915_22826
   KEGG R03443; MetaNetX MNXR95530

Genes: k141_18934_22962_24146, k141_18934_25117_26283, k141_18934_24192_25043, k141_18934_21915_22826